One subsystem of scoGEM_before_transporter_addition (Sco-GEM), a genome-scale metabolic model of Streptomyces coelicolor A3(2): 3 reactions and 3 genes.
The model file names no subsystems; reactions are grouped by the subsystem or pathway that their identifiers have in BiGG, VMH, KEGG or MetaCyc, so a group may be only a fragment of its pathway.

reaction | equation | compartment | EC | gene rule | PMID
adenylate kinase (Inorganic triphosphate, irreversible) | AMP + Inorganic triphosphate => ADP + Diphosphate | cytoplasm | 2.7.4.3 | SCO4723 | -
CTP synthase (NH3) | ATP + Ammonium + UTP <=> ADP + CTP + 2 H+ + Phosphate | cytoplasm | 6.3.4.2 | SCO1776 | -
5-Methylcytosine aminohydrolase | 5-Methylcytosine + H2O + H+ => Ammonium + Thymine | cytoplasm | 3.5.4.1 | SCO4634 | -

Subsystem: Nucleotide Metabolism